Glycosylphosphatidylinositol (GPI)-anchor biosynthesis in Saccharomyces cerevisiae S288C
Subsystem of ecYeastGEM_Std (SysBioChalmers/workshops), a genome-scale metabolic model of Saccharomyces cerevisiae S288C. It holds 18 reactions and 9 genes.

1. acylation of GPI inositol at 2 position, GPI-anchor assembly, step 3 (No1) (r_0137No1)
   6-(alpha-D-glucosaminyl)-1-phosphatidyl-1D-myo-inositol [endoplasmic reticulum] + palmitoyl-CoA [endoplasmic reticulum] + 0.0017361 prot_P47026 [cytoplasm] => 6-(alpha-D-glucosaminyl)-O-acyl-1-phosphatidyl-1D-myo-inositol [endoplasmic reticulum] + coenzyme A [endoplasmic reticulum]
   Genes: GWT1

2. GPI-anchor assembly, step 5 (No1) (r_0519No1)
   6-(alpha-D-glucosaminyl)-O-acyl-1-phosphatidyl-1D-myo-inositol [endoplasmic reticulum] + dolichyl D-mannosyl phosphate [endoplasmic reticulum] + 3.9179e-06 prot_P25580 [cytoplasm] + 3.9179e-06 prot_P47088 [cytoplasm] => 6-O-[alpha-D-mannosyl-(1->4)-alpha-D-glucosaminyl]-O-acyl-1-phosphatidyl-1D-myo-inositol [endoplasmic reticulum] + dolichyl phosphate [endoplasmic reticulum]
   Genes: PBN1 and GPI14

3. GPI-anchor assembly, step 6 (No1) (r_0520No1)
   6-O-[alpha-D-mannosyl-(1->4)-alpha-D-glucosaminyl]-O-acyl-1-phosphatidyl-1D-myo-inositol [endoplasmic reticulum] + phosphatidylethanolamine backbone [endoplasmic reticulum] + 2.8144e-07 prot_P36051 [cytoplasm] => 6-O-{2-O-[(2-aminoethyl)phosphoryl]-alpha-D-mannosyl-(1->4)-alpha-D-glucosaminyl}-O-acyl-1-phosphatidyl-1D-myo-inositol [endoplasmic reticulum]
   Genes: MCD4

4. GPI-anchor assembly, step 7 (No1) (r_0521No1)
   6-O-{2-O-[(2-aminoethyl)phosphoryl]-alpha-D-mannosyl-(1->4)-alpha-D-glucosaminyl}-O-acyl-1-phosphatidyl-1D-myo-inositol [endoplasmic reticulum] + dolichyl D-mannosyl phosphate [endoplasmic reticulum] + 3.9179e-06 prot_P38211 [cytoplasm] => 6-O-{alpha-D-mannosyl-(1->6)-2-O-[(2-aminoethyl)phosphoryl]-alpha-D-mannosyl-(1->4)-alpha-D-glucosaminyl}-O-acyl-1-phosphatidyl-1D-myo-inositol [endoplasmic reticulum] + dolichyl phosphate [endoplasmic reticulum]
   Genes: GPI18

5. GPI-anchor assembly, step 8 (No1) (r_0522No1)
   6-O-{alpha-D-mannosyl-(1->6)-2-O-[(2-aminoethyl)phosphoryl]-alpha-D-mannosyl-(1->4)-alpha-D-glucosaminyl}-O-acyl-1-phosphatidyl-1D-myo-inositol [endoplasmic reticulum] + dolichyl D-mannosyl phosphate [endoplasmic reticulum] + 3.9179e-06 prot_P30777 [cytoplasm] => 6-O-{alpha-D-mannosyl-(1->2)-alpha-D-mannosyl-(1->6)-2-O-[(2-aminoethyl)phosphoryl]-alpha-D-mannosyl-(1->4)-alpha-D-glucosaminyl}-O-acyl-1-phosphatidyl-1D-myo-inositol [endoplasmic reticulum]
   Genes: GPI10

6. GPI-anchor assembly, step 9 (arm) (arm_r_0523)
   6-O-{alpha-D-mannosyl-(1->2)-alpha-D-mannosyl-(1->6)-2-O-[(2-aminoethyl)phosphoryl]-alpha-D-mannosyl-(1->4)-alpha-D-glucosaminyl}-O-acyl-1-phosphatidyl-1D-myo-inositol + phosphatidylethanolamine backbone => pmet_r_0523  (endoplasmic reticulum)
   Genes: GPI11 or GPI13

7. GPI-anchor assembly, step 9 (No1) (r_0523No1)
   pmet_r_0523 [endoplasmic reticulum] + 2.8144e-07 prot_Q06636 [cytoplasm] => 6-[6-(2-aminoethylphosphoryl)-alpha-mannosyl-(1->6)-2-(2-aminoethylphosphoryl)-alpha-mannosyl-(1->6)-alpha-2-(2-aminoethylphosphoryl)mannosyl-(1->4)-alpha-glucosaminyl]-O-acyl-1-phosphatidyl-1D-myo-inositol [endoplasmic reticulum] + diglyceride backbone [endoplasmic reticulum]
   Genes: GPI11

8. GPI-anchor assembly, step 9 (reversible) (arm) (arm_r_0523_REV)
   6-[6-(2-aminoethylphosphoryl)-alpha-mannosyl-(1->6)-2-(2-aminoethylphosphoryl)-alpha-mannosyl-(1->6)-alpha-2-(2-aminoethylphosphoryl)mannosyl-(1->4)-alpha-glucosaminyl]-O-acyl-1-phosphatidyl-1D-myo-inositol + diglyceride backbone => pmet_r_0523_REV  (endoplasmic reticulum)
   Genes: GPI11 or GPI13

9. GPI-anchor assembly, step 9 (reversible) (No1) (r_0523_REVNo1)
   2.8144e-07 prot_Q06636 [cytoplasm] + pmet_r_0523_REV [endoplasmic reticulum] => 6-O-{alpha-D-mannosyl-(1->2)-alpha-D-mannosyl-(1->6)-2-O-[(2-aminoethyl)phosphoryl]-alpha-D-mannosyl-(1->4)-alpha-D-glucosaminyl}-O-acyl-1-phosphatidyl-1D-myo-inositol [endoplasmic reticulum] + phosphatidylethanolamine backbone [endoplasmic reticulum]
   Genes: GPI11

10. GPI-anchor assembly, step 8 (reversible) (No1) (r_0522_REVNo1)
   6-O-{alpha-D-mannosyl-(1->2)-alpha-D-mannosyl-(1->6)-2-O-[(2-aminoethyl)phosphoryl]-alpha-D-mannosyl-(1->4)-alpha-D-glucosaminyl}-O-acyl-1-phosphatidyl-1D-myo-inositol [endoplasmic reticulum] + 3.9179e-06 prot_P30777 [cytoplasm] => 6-O-{alpha-D-mannosyl-(1->6)-2-O-[(2-aminoethyl)phosphoryl]-alpha-D-mannosyl-(1->4)-alpha-D-glucosaminyl}-O-acyl-1-phosphatidyl-1D-myo-inositol [endoplasmic reticulum] + dolichyl D-mannosyl phosphate [endoplasmic reticulum]
   Genes: GPI10

11. GPI-anchor assembly, step 7 (reversible) (No1) (r_0521_REVNo1)
   6-O-{alpha-D-mannosyl-(1->6)-2-O-[(2-aminoethyl)phosphoryl]-alpha-D-mannosyl-(1->4)-alpha-D-glucosaminyl}-O-acyl-1-phosphatidyl-1D-myo-inositol [endoplasmic reticulum] + dolichyl phosphate [endoplasmic reticulum] + 3.9179e-06 prot_P38211 [cytoplasm] => 6-O-{2-O-[(2-aminoethyl)phosphoryl]-alpha-D-mannosyl-(1->4)-alpha-D-glucosaminyl}-O-acyl-1-phosphatidyl-1D-myo-inositol [endoplasmic reticulum] + dolichyl D-mannosyl phosphate [endoplasmic reticulum]
   Genes: GPI18

12. GPI-anchor assembly, step 6 (reversible) (No1) (r_0520_REVNo1)
   6-O-{2-O-[(2-aminoethyl)phosphoryl]-alpha-D-mannosyl-(1->4)-alpha-D-glucosaminyl}-O-acyl-1-phosphatidyl-1D-myo-inositol [endoplasmic reticulum] + 2.8144e-07 prot_P36051 [cytoplasm] => 6-O-[alpha-D-mannosyl-(1->4)-alpha-D-glucosaminyl]-O-acyl-1-phosphatidyl-1D-myo-inositol [endoplasmic reticulum] + phosphatidylethanolamine backbone [endoplasmic reticulum]
   Genes: MCD4

13. GPI-anchor assembly, step 5 (reversible) (No1) (r_0519_REVNo1)
   6-O-[alpha-D-mannosyl-(1->4)-alpha-D-glucosaminyl]-O-acyl-1-phosphatidyl-1D-myo-inositol [endoplasmic reticulum] + dolichyl phosphate [endoplasmic reticulum] + 3.9179e-06 prot_P25580 [cytoplasm] + 3.9179e-06 prot_P47088 [cytoplasm] => 6-(alpha-D-glucosaminyl)-O-acyl-1-phosphatidyl-1D-myo-inositol [endoplasmic reticulum] + dolichyl D-mannosyl phosphate [endoplasmic reticulum]
   Genes: PBN1 and GPI14

14. acylation of GPI inositol at 2 position, GPI-anchor assembly, step 3 (reversible) (No1) (r_0137_REVNo1)
   6-(alpha-D-glucosaminyl)-O-acyl-1-phosphatidyl-1D-myo-inositol [endoplasmic reticulum] + coenzyme A [endoplasmic reticulum] + 5.3112e-05 prot_P47026 [cytoplasm] => 6-(alpha-D-glucosaminyl)-1-phosphatidyl-1D-myo-inositol [endoplasmic reticulum] + palmitoyl-CoA [endoplasmic reticulum]
   Genes: GWT1

15. GPI-anchor assembly, step 2 (reversible) (No1) (r_0518_REVNo1)
   6-(alpha-D-glucosaminyl)-1-phosphatidyl-1D-myo-inositol [endoplasmic reticulum] + acetate [endoplasmic reticulum] + H+ [endoplasmic reticulum] + 5.8603e-06 prot_P23797 [cytoplasm] => 6-(N-acetyl-alpha-D-glucosaminyl)-1-phosphatidyl-1D-myo-inositol [endoplasmic reticulum] + H2O [endoplasmic reticulum]
   Genes: GPI12

16. GPI-anchor assembly, step 2 (No1) (r_0518No1)
   6-(N-acetyl-alpha-D-glucosaminyl)-1-phosphatidyl-1D-myo-inositol [endoplasmic reticulum] + H2O [endoplasmic reticulum] + 1.7253e-06 prot_P23797 [cytoplasm] => 6-(alpha-D-glucosaminyl)-1-phosphatidyl-1D-myo-inositol [endoplasmic reticulum] + acetate [endoplasmic reticulum] + H+ [endoplasmic reticulum]
   Genes: GPI12

17. GPI-anchor assembly, step 9 (reversible) (No2) (r_0523_REVNo2)
   2.8144e-07 prot_Q07830 [cytoplasm] + pmet_r_0523_REV [endoplasmic reticulum] => 6-O-{alpha-D-mannosyl-(1->2)-alpha-D-mannosyl-(1->6)-2-O-[(2-aminoethyl)phosphoryl]-alpha-D-mannosyl-(1->4)-alpha-D-glucosaminyl}-O-acyl-1-phosphatidyl-1D-myo-inositol [endoplasmic reticulum] + phosphatidylethanolamine backbone [endoplasmic reticulum]
   Genes: GPI13

18. GPI-anchor assembly, step 9 (No2) (r_0523No2)
   pmet_r_0523 [endoplasmic reticulum] + 2.8144e-07 prot_Q07830 [cytoplasm] => 6-[6-(2-aminoethylphosphoryl)-alpha-mannosyl-(1->6)-2-(2-aminoethylphosphoryl)-alpha-mannosyl-(1->6)-alpha-2-(2-aminoethylphosphoryl)mannosyl-(1->4)-alpha-glucosaminyl]-O-acyl-1-phosphatidyl-1D-myo-inositol [endoplasmic reticulum] + diglyceride backbone [endoplasmic reticulum]
   Genes: GPI13

Genes: GWT1, GPI12, PBN1, GPI14, MCD4, GPI18, GPI10, GPI11, GPI13